One subsystem of AGORA2 Staphylococcus aureus M1015, a genome-scale metabolic model of Staphylococcus aureus M1015, version 2.01: 5 reactions and 3 genes.

1. beta-fructofuranosidase, EC 3.2.1.26
   H2O + Sucrose 6-phosphate => D-Fructose + D-Glucose 6-phosphate  (cytosol)

2. Alpha-Glucosidase, EC 3.2.1.20
   H2O + Maltose => 2 D-glucose  (cytosol)
   Genes: U55_RS12175

3. maltose-6-phosphate hydrolase, EC 3.2.1.122
   H2O + Maltose 6-phosphate => D-Glucose 6-phosphate + D-glucose  (cytosol)

4. maltose O-acetyltransferase, EC 2.3.1.79
   Acetyl-CoA + Maltose <=> Acetyl-maltose + CoA  (cytosol)
   Genes: U55_RS17065

5. trehalose-6-phosphate hydrolase, EC 3.2.1.93
   H2O + alpha,alpha-Trehalose 6-phosphate => D-Glucose 6-phosphate + D-glucose  (cytosol)
   Genes: U55_RS06810

Subsystem: Starch and sucrose metabolism